i antigen and I antigen biosynthesis in Thalassiosira pseudonana
Subsystem of phaeogem Thalassiosira pseudonana, a genome-scale metabolic model of Thalassiosira pseudonana. It holds 3 reactions and 2 genes.

1. GalT (2.4.1.38-RXN)
   UDP-α-D-galactose + an N-acetyl-β-D-glucosaminyl-R => a type 2 histo-blood group antigen precursor disaccharide + H+ + UDP  (cytosol)
   Genes: (THAPSDRAFT_262632) or (THAPSDRAFT_37336)

2. RXN-15276
   UDP-α-D-galactose + an N-acetyl-β-D-glucosaminyl-(1,3)-β-D-galactosyl-(1,4)-N-acetyl-β-D-glucosaminyl-R => an i antigen + H+ + UDP  (cytosol)
   Genes: (THAPSDRAFT_262632) or (THAPSDRAFT_37336)

3. RXN-15278
   UDP-α-D-galactose + a β-D-Gal-(1→4)-β-D-GlcNAc-(1→3)-[β-D-GlcNAc-(1→6)]-β-D-Gal-(1→4)-β-D-GlcNAc-R => an I antigen + H+ + UDP  (cytosol)
   Genes: (THAPSDRAFT_262632) or (THAPSDRAFT_37336)